# Monobactam biosynthesis - Brucella canis SVA13
KEGG pathway bcas00261
Organism: Brucella canis SVA13 (Prokaryotes > Bacteria > Alphaproteobacteria > Brucella)
Projected from a reference pathway through KEGG orthologs, so not all of it need apply to this organism.
Class: Metabolism > Biosynthesis of other secondary metabolites

[Reactions]
* L-Aspartate => 4-Phospho-L-aspartate. ATP + L-Aspartate <=> ADP + 4-Phospho-L-aspartate (R00480, EC 2.7.2.4). Catalysed by aspartate kinase: DA85_08985.
* Sulfate => Adenylyl sulfate. ATP + Sulfate <=> Diphosphate + Adenylyl sulfate (R00529, EC 2.7.7.4). Catalysed by bifunctional enzyme CysN/CysC: DA85_00935; sulfate adenylyltransferase subunit 2: DA85_00930.
* Pyruvate + L-Aspartate 4-semialdehyde => (2S,4S)-4-Hydroxy-2,3,4,5-tetrahydrodipicolinate. L-Aspartate 4-semialdehyde + Pyruvate <=> (2S,4S)-4-Hydroxy-2,3,4,5-tetrahydrodipicolinate + H2O (R10147, EC 4.3.3.7). Catalysed by 4-hydroxy-tetrahydrodipicolinate synthase: DA85_12425, DA85_03060.
* (2S,4S)-4-Hydroxy-2,3,4,5-tetrahydrodipicolinate => 2,3,4,5-Tetrahydrodipicolinate. 2,3,4,5-Tetrahydrodipicolinate + NAD+ + H2O <=> (2S,4S)-4-Hydroxy-2,3,4,5-tetrahydrodipicolinate + NADH + H+ (R04198, EC 1.17.1.8). Catalysed by 4-hydroxy-tetrahydrodipicolinate reductase: DA85_15525.
* (2S,4S)-4-Hydroxy-2,3,4,5-tetrahydrodipicolinate => 2,3,4,5-Tetrahydrodipicolinate. 2,3,4,5-Tetrahydrodipicolinate + NADP+ + H2O <=> (2S,4S)-4-Hydroxy-2,3,4,5-tetrahydrodipicolinate + NADPH + H+ (R04199, EC 1.17.1.8). Catalysed by 4-hydroxy-tetrahydrodipicolinate reductase: DA85_15525.

[Other genes on the map]
* DA85_14710: aspartate-semialdehyde dehydrogenase [K00133; EC 1.2.1.11]
